One subsystem of lane122s000540_bin.2.p (franciscozorrilla/soil_auxo), a genome-scale metabolic model of an organism or community that the file does not name: 3 reactions and 5 genes.
The model file names no subsystems; reactions are grouped by the subsystem or pathway that their identifiers have in BiGG, VMH, KEGG or MetaCyc, so a group may be only a fragment of its pathway.

1. L-arginine transport via ABC system, EC 3.6.3.21
   L-Arginine [extracellular space] + ATP [cytosol] + H2O [cytosol] => ADP [cytosol] + L-Arginine [cytosol] + H+ [cytosol] + Phosphate [cytosol]
   Genes: NODE_2_length_1045098_cov_75_010510_396 and NODE_2_length_1045098_cov_75_010510_397 and NODE_2_length_1045098_cov_75_010510_398
   Rhea 29879, 29880; MetaNetX MNXR95952

2. Raffinose transport via ABC system (import)
   ATP [cytosol] + H2O [cytosol] + Raffinose [extracellular space] => ADP [cytosol] + H+ [cytosol] + Phosphate [cytosol] + Raffinose [cytosol]
   Genes: NODE_3_length_989594_cov_103_351941_817
   MetaNetX MNXR103417

3. L-threonine transport via ABC system
   ATP [cytosol] + H2O [cytosol] + L-Threonine [extracellular space] => ADP [cytosol] + H+ [cytosol] + Phosphate [cytosol] + L-Threonine [cytosol]
   Genes: NODE_3_length_989594_cov_103_351941_919
   MetaNetX MNXR104849

Genes: NODE_2_length_1045098_cov_75_010510_396, NODE_2_length_1045098_cov_75_010510_397, NODE_2_length_1045098_cov_75_010510_398, NODE_3_length_989594_cov_103_351941_817, NODE_3_length_989594_cov_103_351941_919

Subsystem: ATP-driven transport